Nucleotide interconversion in Paenibacillus daejeonensis DSM 15491
Subsystem of AGORA 1.03 Paenibacillus daejeonensis DSM 15491, a genome-scale metabolic model of Paenibacillus daejeonensis DSM 15491. It holds 58 reactions and 48 genes.

1. deoxycytidine kinase (ADAD)
   ATP + Deoxycytidine <=> ADP + dCMP + H+  (cytosol)

2. Cytidylate Kinase (dCMP) (CYTK2), EC 2.7.4.13, 2.7.4.14, 2.7.4.25
   ATP + dCMP <=> ADP + dCDP  (cytosol)
   Genes: g.29647.CDS.4627

3. adenylate kinase (dCTP) (ADK8)
   AMP + dCTP <=> ADP + dCDP  (cytosol)
   Genes: 1122917.3.peg.1237

4. Nucleoside-Diphosphate Kinase (ATP:dCDP) (NDPK7), EC 2.7.4.6
   ATP + dCDP <=> ADP + dCTP  (cytosol)
   Genes: g.29647.CDS.4318 or g.29647.CDS.3906

5. Adenylate Kinase (ADK1), EC 2.7.4.3
   AMP + ATP <=> 2 ADP  (cytosol)
   Genes: 1122917.3.peg.1237

6. Adentylate Kinase (GTP) (ADK3), EC 2.7.4.10, 2.7.4.4
   AMP + GTP <=> ADP + GDP  (cytosol)
   Genes: 1122917.3.peg.1237

7. Adenylate Cyclase (ADNCYC), EC 4.6.1.1
   ATP => 3,5-cyclic AMP(1-) + Diphosphate  (cytosol)
   Genes: (g.29647.CDS.3007 or g.29647.CDS.4302) or (g.29647.CDS.3007 or g.29647.CDS.4302)

8. Adenosine Kinase (ADNK1), EC 2.7.1.20, 2.7.1.74
   Adenosine + ATP => ADP + AMP + H+  (cytosol)
   Genes: g.29647.CDS.434

9. ADPribose Diphosphatase (ADPRDP), EC 3.6.1.13
   ADPribose + H2O => AMP + 2 H+ + alpha-D-Ribose 5-phosphate  (cytosol)
   Genes: g.29647.CDS.2713 or g.29647.CDS.4887 or g.29647.CDS.4489 or g.29647.CDS.1192

10. Adenylyl-Selenate Kinase (ADSELK), EC 2.7.1.25
   Adenylylselenate + ATP => 3-Phosphoadenylylselenate + ADP + H+  (cytosol)
   Genes: 1122917.3.peg.5186

11. Adenylosuccinate Synthase (ADSS), EC 6.3.4.4
   L-aspartate(1-) + GTP + IMP => N6-(1,2-Dicarboxyethyl)-AMP + GDP + 2 H+ + phosphate  (cytosol)
   Genes: 1122917.3.peg.4228 or 1122917.3.peg.4518

12. 3, 5-Bisphosphate Nucleotidase (BPNT), EC 3.1.3.7, 3.1.3.97
   H2O + adenosine 3,5-bismonophosphate(4-) => AMP + phosphate  (cytosol)
   Genes: unknown gene

13. Cytidylate Kinase (CMP) (CYTK1), EC 2.7.4.14, 2.7.4.25
   ATP + CMP <=> ADP + CDP  (cytosol)
   Genes: g.29647.CDS.4627

14. adenylate kinase (CTP) (ADK5)
   AMP + CTP <=> ADP + CDP  (cytosol)
   Genes: 1122917.3.peg.1237

15. Nucleoside-Diphosphate Kinase (ATP:CDP) (NDPK3), EC 2.7.4.6
   ATP + CDP <=> ADP + CTP  (cytosol)
   Genes: g.29647.CDS.4318 or g.29647.CDS.3906

16. Ribonucleoside-Diphosphate Reductase (CDP) (RNDR3), EC 1.17.4.1
   CDP + Reduced thioredoxin => dCDP + H2O + Oxidized thioredoxin  (cytosol)
   Genes: g.29647.CDS.3589 or (g.29647.CDS.5459 and g.29647.CDS.5988 and g.29647.CDS.5861) or g.29647.CDS.3980

17. Deoxyadenosine Deaminase (DADA), EC 3.5.4.4
   2-deoxyadenosine + H2O + H+ => Deoxyinosine + Ammonium  (cytosol)
   Genes: g.29647.CDS.1920

18. Deoxyuridine Phosphorylase (DURIPP), EC 2.4.2.1, 2.4.2.2, 2.4.2.3
   Deoxyuridine + phosphate <=> 2-Deoxy-D-ribose 1-phosphate + uracil  (cytosol)
   Genes: g.29647.CDS.4316 or g.29647.CDS.4290

19. Guanosine ribohydrolase (GNNUC), EC 3.2.2.1, 3.2.2.8
   Guanosine + H2O => Guanine + D-ribose  (cytosol)
   Genes: g.29647.CDS.953 or g.29647.CDS.2547

20. IMP Dehydrogenase (IMPD), EC 1.1.1.205
   H2O + IMP + NAD+ => H+ + NADH + Xanthosine 5-phosphate  (cytosol)
   Genes: 1122917.3.peg.2766 or 1122917.3.peg.287 or 1122917.3.peg.4600 or 1122917.3.peg.5422

21. GMP Synthase (GMPS2), EC 6.3.5.2
   ATP + L-glutamine + H2O + Xanthosine 5-phosphate => AMP + L-glutamate(1-) + GMP + 2 H+ + Diphosphate  (cytosol)
   Genes: 1122917.3.peg.2381

22. Guanylate Kinase (GMP:ATP) (GK1), EC 2.7.4.8
   ATP + GMP <=> ADP + GDP  (cytosol)
   Genes: g.29647.CDS.5445 or g.29647.CDS.5445

23. guanylate kinase (GMPdATP) (GK2), EC 2.7.4.8
   dATP + GMP <=> dADP + GDP  (cytosol)
   Genes: g.29647.CDS.5445

24. adenylate kinase (dATP) (ADK7)
   AMP + dATP <=> ADP + dADP  (cytosol)
   Genes: 1122917.3.peg.1237

25. Nucleoside-Diphosphate Kinase (ATP:dADP) (NDPK8), EC 2.7.4.6
   ATP + dADP <=> ADP + dATP  (cytosol)
   Genes: g.29647.CDS.3906 or g.29647.CDS.4318

26. ATP:AMP Phosphotransferase Ec:2.7.4.11 (r0345)
   ATP + dAMP(2-) <=> ADP + dADP  (cytosol)
   Genes: g.29647.CDS.1073

27. Inosine hydrolase (INSH), EC 3.2.2.1, 3.2.2.2, 3.2.2.8
   H2O + Inosine => Hypoxanthine + D-ribose  (cytosol)
   Genes: g.29647.CDS.953 or g.29647.CDS.2547

28. hypoxanthine dehydrogenase (HXAND), EC 1.17.1.4
   H2O + Hypoxanthine + NAD+ => H+ + NADH + Xanthine  (cytosol)
   Genes: g.29647.CDS.5883 or g.29647.CDS.5243 or (g.29647.CDS.5985 or g.29647.CDS.5243)

29. Purine-Nucleoside Phosphorylase (Xanthosine) (PUNP7), EC 2.4.2.-, 2.4.2.1
   phosphate + xanthosine <=> alpha-D-Ribose 1-phosphate + Xanthine  (cytosol)
   Genes: g.29647.CDS.4316 or g.29647.CDS.1850

30. Purine-Nucleoside Phosphorylase (Adenosine) (PUNP1), EC 2.4.2.1
   Adenosine + phosphate <=> Adenine + alpha-D-Ribose 1-phosphate  (cytosol)
   Genes: g.29647.CDS.4316

31. Nucleoside-Diphosphate Kinase (ATP:GDP) (NDPK1), EC 2.7.4.6
   ATP + GDP <=> ADP + GTP  (cytosol)
   Genes: g.29647.CDS.3906 or g.29647.CDS.4318

32. Nucleoside-Diphosphate Kinase (ATP:UDP) (NDPK2), EC 2.7.4.6
   ATP + UDP <=> ADP + UTP  (cytosol)
   Genes: 1122917.3.peg.3684 or 1122917.3.peg.4711

33. CTP Synthase (NH3) (CTPS1), EC 6.3.4.2
   ATP + Ammonium + UTP => ADP + CTP + 2 H+ + phosphate  (cytosol)
   Genes: g.29647.CDS.3967 or g.29647.CDS.1915

34. Uridine triphosphate:AMP phosphotransferase (UTPATPT)
   AMP + UTP <=> ADP + UDP  (cytosol)
   Genes: 1122917.3.peg.1237

35. guanosine-3,5-bis(diphosphate) 3-diphosphatase (PPGPPDP), EC 3.1.7.2
   H2O + Guanosine 3,5-bis(diphosphate) => GDP + Diphosphate  (cytosol)
   Genes: g.29647.CDS.5393

36. Ribonucleoside-Diphosphate Reductase (ADP) (RNDR1), EC 1.17.4.1
   ADP + Reduced thioredoxin => dADP + H2O + Oxidized thioredoxin  (cytosol)
   Genes: g.29647.CDS.3589 or (g.29647.CDS.5459 and g.29647.CDS.5861 and g.29647.CDS.5988) or g.29647.CDS.3980

37. Ribonucleoside-Diphosphate Reductase (GDP) (RNDR2), EC 1.17.4.1
   GDP + Reduced thioredoxin => dGDP + H2O + Oxidized thioredoxin  (cytosol)
   Genes: g.29647.CDS.3589 or (g.29647.CDS.5459 and g.29647.CDS.5861 and g.29647.CDS.5988) or g.29647.CDS.3980

38. adenylate kinase (dGTP) (ADK9)
   AMP + dGTP <=> ADP + dGDP  (cytosol)
   Genes: 1122917.3.peg.1237

39. Deoxyguanylate Kinase (dGMP:ATP) (DGK1), EC 2.7.4.12, 2.7.4.13, 2.7.4.8
   ATP + dGMP <=> ADP + dGDP  (cytosol)
   Genes: g.29647.CDS.5445 or g.29647.CDS.5445

40. Nucleoside-Diphosphate Kinase (ATP:dGDP) (NDPK5), EC 2.7.4.6
   ATP + dGDP <=> ADP + dGTP  (cytosol)
   Genes: g.29647.CDS.3906 or g.29647.CDS.4318

41. Nucleoside triphosphate tripolyhydrolase (NTPTP1), EC 3.1.5.1
   dGTP + H2O => Deoxyguanosine + triphosphate(5-)  (cytosol)
   Genes: g.29647.CDS.1882 or g.29647.CDS.243

42. ATP:Deoxyguanosine 5-Phosphotransferase (r0456)
   ATP + Deoxyguanosine => ADP + dGMP + H+  (cytosol)

43. adenylate kinase (Inorganic triphosphate) (ADK2), EC 2.7.4.3
   AMP + triphosphate(5-) <=> ADP + Diphosphate  (cytosol)
   Genes: g.29647.CDS.1073

44. Ribonucleoside-Diphosphate Reductase (UDP) (RNDR4), EC 1.17.4.1
   Reduced thioredoxin + UDP => dUDP + H2O + Oxidized thioredoxin  (cytosol)
   Genes: g.29647.CDS.3589 or (g.29647.CDS.5861 and g.29647.CDS.5988 and g.29647.CDS.5459) or g.29647.CDS.3980

45. adenylate kinase (dUTP) (ADK11)
   AMP + dUTP <=> ADP + dUDP  (cytosol)
   Genes: 1122917.3.peg.1237

46. Nucleoside-Diphosphate Kinase (ATP:dUDP) (NDPK6), EC 2.7.4.6
   ATP + dUDP <=> ADP + dUTP  (cytosol)
   Genes: g.29647.CDS.4318 or g.29647.CDS.3906

47. ATP:dUMP Phosphotransferase (URIDK3)
   ATP + dUMP <=> ADP + dUDP  (cytosol)
   Genes: g.29647.CDS.5191 or g.29647.CDS.5445

48. Sulfate Adenylyltransferase (SADT), EC 2.7.7.4
   ATP + H+ + sulfate => 5-adenylyl sulfate(2-) + Diphosphate  (cytosol)
   Genes: g.29647.CDS.1555

49. Adenylyl-Sulfate Kinase (ADSK), EC 2.7.1.25
   5-adenylyl sulfate(2-) + ATP => ADP + H+ + Phosphoadenosine phosphosulfate  (cytosol)
   Genes: 1122917.3.peg.5186

50. Thymidylate Synthase (TMDS), EC 2.1.1.45
   dUMP + 5,10-Methylenetetrahydrofolate => 7,8-Dihydrofolate + dTMP  (cytosol)
   Genes: g.29647.CDS.4613

51. DTMP Kinase (DTMPK), EC 2.7.4.12, 2.7.4.13, 2.7.4.9
   ATP + dTMP => ADP + dTDP  (cytosol)
   Genes: g.29647.CDS.585

52. adenylate kinase (dTTP) (ADK10)
   AMP + dTTP <=> ADP + dTDP  (cytosol)
   Genes: 1122917.3.peg.1237

53. Nucleoside-Diphosphate Kinase (ATP:dTDP) (NDPK4), EC 2.7.4.6
   ATP + dTDP <=> ADP + dTTP  (cytosol)
   Genes: g.29647.CDS.4318 or g.29647.CDS.3906

54. UMP Kinase (UMPK), EC 2.7.4.14, 2.7.4.22, 2.7.4.4
   ATP + UMP <=> ADP + UDP  (cytosol)
   Genes: 1122917.3.peg.5537

55. Guanosine Aminohydrolase (r1384), EC 3.5.4.15
   Guanosine + H2O + H+ <=> Ammonium + xanthosine  (cytosol)
   Genes: g.29647.CDS.197

56. Xanthosine hydrolase (XTSNH), EC 3.2.2.1
   H2O + xanthosine => D-ribose + Xanthine  (cytosol)
   Genes: g.29647.CDS.953 or g.29647.CDS.2547

57. ITPcytidine 5-phosphotransferase (CYTDK3)
   Cytidine + ITP(3-) => CMP + H+ + IDP(3-)  (cytosol)
   Genes: g.29647.CDS.4627

58. Nucleoside-Diphosphate Kinase (ATP:IDP) (NDPK9), EC 2.7.4.6
   ATP + IDP(3-) <=> ADP + ITP(3-)  (cytosol)
   Genes: g.29647.CDS.4318 or g.29647.CDS.3906

Genes: 1122917.3.peg.1237, g.29647.CDS.1073, g.29647.CDS.3007, g.29647.CDS.4302, g.29647.CDS.434, g.29647.CDS.2713, g.29647.CDS.4887, g.29647.CDS.4489, g.29647.CDS.1192, 1122917.3.peg.5186, 1122917.3.peg.4228, 1122917.3.peg.4518, g.29647.CDS.3967, g.29647.CDS.1915, g.29647.CDS.4627, g.29647.CDS.1920, g.29647.CDS.5445, g.29647.CDS.585, g.29647.CDS.4316, g.29647.CDS.4290, 1122917.3.peg.2381, g.29647.CDS.953, g.29647.CDS.2547, g.29647.CDS.5883, g.29647.CDS.5243, g.29647.CDS.5985, 1122917.3.peg.2766, 1122917.3.peg.287, 1122917.3.peg.4600, 1122917.3.peg.5422, g.29647.CDS.3906, g.29647.CDS.4318, 1122917.3.peg.3684, 1122917.3.peg.4711, g.29647.CDS.1882, g.29647.CDS.243, g.29647.CDS.5393, g.29647.CDS.1850, g.29647.CDS.3589, g.29647.CDS.5459, g.29647.CDS.5861, g.29647.CDS.5988, g.29647.CDS.3980, g.29647.CDS.1555, g.29647.CDS.4613, 1122917.3.peg.5537, g.29647.CDS.5191, g.29647.CDS.197